Cardiolipin Biosynthesis CL(12:0/17:0/17:0/i-18:0) (SMP0265279)

Organism: Mus musculus
Category: Metabolite Pathway / Metabolic

Summary:
Cardiolipin (CL) is an important component of the inner mitochondrial membrane where it constitutes about 20% of the total lipid composition. It is essential for the optimal function of numerous enzymes that are involved in mitochondrial energy metabolism (Wikipedia). Cardiolipin biosynthesis occurs mainly in the mitochondria, but there also exists an alternative synthesis route for CDP-diacylglycerol that takes place in the endoplasmic reticulum. This second route may supplement this pathway. All membrane-localized enzymes are coloured dark green in the image. First, dihydroxyacetone phosphate (or glycerone phosphate) from glycolysis is used by the cytosolic enzyme glycerol-3-phosphate dehydrogenase [NAD(+)] to synthesize sn-glycerol 3-phosphate. Second, the mitochondrial outer membrane enzyme glycerol-3-phosphate acyltransferase esterifies an acyl-group to the sn-1 position of sn-glycerol 3-phosphate to form 1-acyl-sn-glycerol 3-phosphate (lysophosphatidic acid or LPA). Third, the enzyme 1-acyl-sn-glycerol-3-phosphate acyltransferase converts LPA into phosphatidic acid (PA or 1,2-diacyl-sn-glycerol 3-phosphate) by esterifying an acyl-group to the sn-2 position of the glycerol backbone. PA is then transferred to the inner mitochondrial membrane to continue cardiolipin synthesis. Fourth, magnesium-dependent phosphatidate cytidylyltransferase catalyzes the conversion of PA into CDP-diacylglycerol. Fifth, CDP-diacylglycerol--glycerol-3-phosphate 3-phosphatidyltransferase synthesizes phosphatidylglycerophosphate (PGP). Sixth, phosphatidylglycerophosphatase and protein-tyrosine phosphatase dephosphorylates PGP to form phosphatidylglycerol (PG). Last, cardiolipin synthase catalyzes the synthesis of cardiolipin by transferring a phosphatidyl group from a second CDP-diacylglycerol to PG. It requires a divalent metal cation cofactor.

References:
PMID 3027100, PMID 3755721, PMID 3015943, PMID 1721057, PMID 16682971, PMID 16141072